One subsystem of EMBL GEMs Vibrio parahaemolyticus RIMD 2210633, a genome-scale metabolic model of Vibrio parahaemolyticus RIMD 2210633: 40 reactions and 35 genes.
The model file names no subsystems; reactions are grouped by the subsystem or pathway that their identifiers have in BiGG, VMH, KEGG or MetaCyc, so a group may be only a fragment of its pathway.

1. Arsenate reductase, EC 1.20.4.1
   Arsenate + 2 Reduced glutathione => Arsenite + Oxidized glutathione + H2O  (cytosol)
   Genes: NP_798658.1

2. Calcium / sodium antiporter (1:1)
   Calcium [cytosol] + Sodium [periplasm] <=> Sodium [cytosol] + Calcium [periplasm]
   Genes: NP_799044.1

3. Chloride transport out via proton antiport (2:1) (periplasm)
   H+ [cytosol] + 2 Chloride [periplasm] => 2 Chloride [cytosol] + H+ [periplasm]
   Genes: NP_800676.1

4. Cobalt (Co+2) ABC transporter (periplasm)
   ATP [cytosol] + Co2+ [cytosol] + H2O [cytosol] => ADP [cytosol] + H+ [cytosol] + Phosphate [cytosol] + Co2+ [periplasm]
   Genes: NP_797338.1

5. Cobalt (Co+2) transport out via proton antiport (periplasm)
   Co2+ [cytosol] + H+ [periplasm] => H+ [cytosol] + Co2+ [periplasm]
   Genes: NP_799235.1 or NP_800797.1

6. Copper (Cu+2) ABC transporter (periplasm), EC 3.6.3.4
   ATP [cytosol] + Cu2+ [cytosol] + H2O [cytosol] => ADP [cytosol] + H+ [cytosol] + Phosphate [cytosol] + Cu2+ [periplasm]
   Genes: NP_797338.1

7. Cyanide sulfurtransferase (periplasmic), EC 2.8.1.1
   Hydrogen cyanide + Thiosulfate => H+ + Sulfite + Thiocyanate  (periplasm)
   Genes: NP_799794.1

8. Iron (III) transport via ABC system (periplasm to cytoplasm), EC 3.6.3.30
   ATP [cytosol] + H2O [cytosol] + Fe3+ [periplasm] => ADP [cytosol] + Fe3+ [cytosol] + H+ [cytosol] + Phosphate [cytosol]
   Genes: NP_798868.1 and NP_798869.1 and NP_798870.1

9. Fe-enterobactin transport via ABC system (periplasm), EC 3.6.3.34
   ATP [cytosol] + H2O [cytosol] + Fe-enterobactin [periplasm] => ADP [cytosol] + Fe-enterobactin [cytosol] + H+ [cytosol] + Phosphate [cytosol]

10. Fe-enterobactin reduction (Fe(III)-unloading)
   2 Fe-enterobactin + Reduced riboflavin => 2 Enterochelin + 2 Fe2+ + 2 H+ + Riboflavin  (cytosol)

11. Iron (Fe+2) transport out via proton antiport (periplasm)
   Fe2+ [cytosol] + H+ [periplasm] => H+ [cytosol] + Fe2+ [periplasm]
   Genes: NP_799235.1

12. Iron (II) transport via ABC system (periplasm)
   ATP [cytosol] + H2O [cytosol] + Fe2+ [periplasm] => ADP [cytosol] + Fe2+ [cytosol] + H+ [cytosol] + Phosphate [cytosol]
   Genes: NP_797237.1

13. Enterochelin transport (secretion periplasm)
   Enterochelin [periplasm] + H+ [periplasm] => H+ [cytosol] + Enterochelin [extracellular space]
   Genes: NP_796804.1

14. Mercury (Hg+2) ABC transporter (periplasm)
   ATP [cytosol] + H2O [cytosol] + Hg2+ [cytosol] => ADP [cytosol] + H+ [cytosol] + Phosphate [cytosol] + Hg2+ [periplasm]
   Genes: NP_797338.1

15. Mercury (Hg+2) transport out via proton antiport (periplasm)
   Hg2+ [cytosol] + H+ [periplasm] => H+ [cytosol] + Hg2+ [periplasm]
   Genes: NP_799235.1

16. Magnesium (Mg+2) ABC transporter (ubtake, periplasm), EC 3.6.3.2
   ATP [cytosol] + H2O [cytosol] + Magnesium [periplasm] => ADP [cytosol] + H+ [cytosol] + Magnesium [cytosol] + Phosphate [cytosol]
   Genes: NP_799228.1

17. Manganese (Mn+2) transport out via proton antiport (periplasm)
   Mn2+ [cytosol] + H+ [periplasm] => H+ [cytosol] + Mn2+ [periplasm]
   Genes: NP_799235.1 or NP_800797.1

18. Molybdate transport via ABC system (periplasm), EC 3.6.3.29
   ATP [cytosol] + H2O [cytosol] + Molybdate [periplasm] => ADP [cytosol] + H+ [cytosol] + Molybdate [cytosol] + Phosphate [cytosol]
   Genes: NP_800439.1 and NP_800440.1 and NP_800441.1

19. Nitrious oxide transport (diffusion)
   Nitrous oxide [periplasm] <=> Nitrous oxide [cytosol]
   Genes: none (spontaneous)

20. Sodium proton antiporter (H:NA is 1.5) (periplasm)
   2 Sodium [cytosol] + 3 H+ [periplasm] => 3 H+ [cytosol] + 2 Sodium [periplasm]
   Genes: NP_798451.1

21. Sodium proton antiporter (H:NA is 2) (periplasm)
   Sodium [cytosol] + 2 H+ [periplasm] => 2 H+ [cytosol] + Sodium [periplasm]
   Genes: NP_797607.1

22. Sodium transport out via proton antiport (cytoplasm to periplasm)
   Sodium [cytosol] + H+ [periplasm] => H+ [cytosol] + Sodium [periplasm]
   Genes: NP_799097.1 or NP_799398.1 or NP_799678.1 or NP_799787.1 or NP_800030.1

23. Ammonia reversible transport (periplasm)
   Ammonium [periplasm] <=> Ammonium [cytosol]
   Genes: none (spontaneous)

24. Nickle (Ni+2) ABC transporter (periplasm), EC 3.6.3.24
   ATP [cytosol] + H2O [cytosol] + Nickel [cytosol] => ADP [cytosol] + H+ [cytosol] + Phosphate [cytosol] + Nickel [periplasm]
   Genes: NP_797338.1

25. Nickle (Ni+2) transport out via proton antiport (periplasm)
   Nickel [cytosol] + H+ [periplasm] => H+ [cytosol] + Nickel [periplasm]
   Genes: NP_799235.1 or NP_800797.1

26. NO transport (diffusion)
   Nitric oxide [periplasm] <=> Nitric oxide [cytosol]
   Genes: none (spontaneous)

27. O2 transport via diffusion (periplasm)
   O2 [periplasm] <=> O2 [cytosol]
   Genes: none (spontaneous)

28. Phosphate transport via ABC system (uptake, periplasm), EC 3.6.3.27
   ATP [cytosol] + H2O [cytosol] + Phosphate [periplasm] => ADP [cytosol] + H+ [cytosol] + 2 Phosphate [cytosol]
   Genes: NP_796950.1 and NP_796953.1 and NP_796954.1 and NP_796955.1

29. Salmochelin S4 Fe III transport via ABC system periplasm
   ATP [cytosol] + H2O [cytosol] + Salmochelin-S4-Fe-III [periplasm] => ADP [cytosol] + H+ [cytosol] + Phosphate [cytosol] + Salmochelin-S4-Fe-III [cytosol]

30. Salmochelin S4 Fe III reduction Fe III unloading
   Reduced riboflavin + 2 Salmochelin-S4-Fe-III => 2 Fe2+ + 2 H+ + Riboflavin + 2 Salmochelin-S4  (cytosol)

31. Salmochelin S4 transport secretion periplasm
   H+ [periplasm] + Salmochelin-S4 [periplasm] => H+ [cytosol] + Salmochelin-S4 [extracellular space]

32. Sulfate transport via ABC system (periplasm), EC 3.6.3.25
   ATP [cytosol] + H2O [cytosol] + Sulfate [periplasm] => ADP [cytosol] + H+ [cytosol] + Phosphate [cytosol] + Sulfate [cytosol]
   Genes: NP_800439.1 and NP_800440.1 and NP_800441.1

33. Cadmium (Cd+2) ABC transporter (periplasm), EC 3.6.3.46
   ATP [cytosol] + Cadmium [cytosol] + H2O [cytosol] => ADP [cytosol] + H+ [cytosol] + Phosphate [cytosol] + Cadmium [periplasm]
   Genes: NP_797338.1

34. Cadmium (+2) transport in via permease (no H+)
   Cadmium [periplasm] => Cadmium [cytosol]

35. Cadmium (Cd+2) transport out via proton antiport (periplasm)
   Cadmium [cytosol] + H+ [periplasm] => H+ [cytosol] + Cadmium [periplasm]
   Genes: NP_799235.1 or NP_800797.1

36. Potassium transport in via proton symport (periplasm)
   H+ [periplasm] + Potassium [periplasm] => H+ [cytosol] + Potassium [cytosol]
   Genes: NP_799424.1 or (NP_796411.1 and NP_799424.1) or (NP_797547.1 and NP_799424.1) or (NP_796411.1 and NP_797547.1 and NP_799424.1)

37. Potassium transport out via proton antiport (periplasm)
   Potassium [cytosol] + H+ [periplasm] => H+ [cytosol] + Potassium [periplasm]
   Genes: NP_799164.1 or NP_799398.1 or NP_799678.1 or NP_799974.1 or NP_800030.1

38. Zinc (Zn+2) ABC transporter, efflux (periplasm), EC 3.6.3.5
   ATP [cytosol] + H2O [cytosol] + Zinc [cytosol] => ADP [cytosol] + H+ [cytosol] + Phosphate [cytosol] + Zinc [periplasm]
   Genes: NP_797338.1

39. Zinc (Zn+2) transport via ABC system (periplasm), EC 3.6.3.5
   ATP [cytosol] + H2O [cytosol] + Zinc [periplasm] => ADP [cytosol] + H+ [cytosol] + Phosphate [cytosol] + Zinc [cytosol]
   Genes: NP_797230.1 and NP_797231.1 and NP_797232.1

40. Zinc (Zn+2) transport out via proton antiport (periplasm)
   Zinc [cytosol] + H+ [periplasm] => H+ [cytosol] + Zinc [periplasm]
   Genes: NP_799235.1 or NP_800797.1

Genes: NP_798658.1, NP_799044.1, NP_797338.1, NP_799235.1, NP_800797.1, NP_800676.1, NP_799794.1, NP_797237.1, NP_798868.1, NP_798869.1, NP_798870.1, NP_796804.1, NP_799424.1, NP_796411.1, NP_797547.1, NP_799164.1, NP_799398.1, NP_799678.1, NP_799974.1, NP_800030.1, NP_799228.1, NP_800439.1, NP_800440.1, NP_800441.1, NP_798451.1, NP_797607.1, NP_799097.1, NP_799787.1, NP_796950.1, NP_796953.1, NP_796954.1, NP_796955.1, NP_797230.1, NP_797231.1, NP_797232.1

Subsystem: Inorganic Ion Transport and Metabolism